ecoli (jotech/gapseq): gamma-resorcylate degradation I
Organism: an organism or community that the file does not name
3 reactions and 8 genes.

1. 3-oxoadipate:NAD+ oxidoreductase, EC 1.3.1.32
   H+ + NADH + Maleylacetate → NAD + 3-Oxoadipate  (cytosol)
   Genes: NP_414846.1 or NP_415816.1 or NP_415903.4 or NP_415933.1 or NP_415961.1 or NP_416042.2 or NP_417147.1 or NP_418045.4
   KEGG R02988; MetaNetX MNXR107871

2. 3-oxoadipate:NADP+ oxidoreductase, EC 1.3.1.32
   H+ + NADPH + Maleylacetate → NADP + 3-Oxoadipate  (cytosol)
   Genes: NP_414846.1 or NP_415816.1 or NP_415903.4 or NP_415933.1 or NP_415961.1 or NP_416042.2 or NP_417147.1 or NP_418045.4
   KEGG R02989; MetaNetX MNXR107872

3. maleylacetate reductase, EC 1.3.1.32
   H+ + NADH + 5-Methylmaleylacetate → NAD + 2-Methyl-3-oxoadipate  (cytosol)
   Genes: NP_414846.1 or NP_415816.1 or NP_415903.4 or NP_415933.1 or NP_415961.1 or NP_416042.2 or NP_417147.1 or NP_418045.4